Biosynthesis of unsaturated fatty acids - Brucella abortus bv. 2 86/8/59
KEGG pathway babo01040
Organism: Brucella abortus bv. 2 86/8/59 (Prokaryotes > Bacteria > Alphaproteobacteria > Brucella)
The steps and any description are KEGG's general ones. This genome's genes are matched to them by orthology.
Class: Metabolism > Lipid metabolism

Reactions
- Palmitoyl-CoA => Hexadecanoic acid. Palmitoyl-CoA + H2O <=> CoA + Hexadecanoic acid (R01274, EC 3.1.2.2, 3.1.2.20, 3.1.2.-). Catalysed by acyl-CoA thioesterase I: DK55_103; acyl-CoA thioesterase II: tesB (DK55_1841); acyl-CoA thioesterase: DK55_1487.
